One subsystem of AGORA2 Staphylococcus aureus subsp aureus E1410, a genome-scale metabolic model of Staphylococcus aureus subsp aureus E1410, version 2.01: 11 reactions and 3 genes.

reaction | equation | compartment | EC | gene rule | PMID
Cobinamide adenyltransferase | ATP + Cobinamide + H+ <=> Adenosyl cobinamide + triphosphate(5-) | cytosol | 2.5.1.17 | - | -
Adenosyl cobinamide kinase | Adenosyl cobinamide + ATP => Adenosyl cobinamide phosphate + ADP + H+ | cytosol | 2.7.1.156 | - | -
Adenosyl cobinamide phosphate guanyltransferase | Adenosyl cobinamide phosphate + GTP + H+ => Adenosine-GDP-cobinamide + Diphosphate | cytosol | 2.7.1.156 | - | -
Adenosylcobalamin 5-phosphate synthase | Adenosine-GDP-cobinamide + N1-(alpha-D-ribosyl)-5,6-dimethylbenzimidazole => Adenosylcobalamin + GMP + H+ | cytosol | 3.1.3.73 | - | -
cob(I)alamin adenosyltransferase | ATP + Cob(I)alamin + H+ <=> Adenosylcobalamin + triphosphate(5-) | cytosol | 2.5.1.17 | - | -
Oxygen Independent coproporphyrinogen-III oxidase | 2 S-Adenosyl-L-methionine + Coproporphyrinogen III => 2 CO2 + 2 5-Deoxyadenosine + 2 L-methionine + Protoporphyrinogen IX | cytosol | 1.3.99.22 | - | -
alpha-ribazole 5-phosphate phosphatase | N1-(5-Phospho-alpha-D-ribosyl)-5,6-dimethylbenzimidazole + H2O => phosphate + N1-(alpha-D-ribosyl)-5,6-dimethylbenzimidazole | cytosol | 3.1.3.- | - | -
S adenosyl L methionine uroporphyrinogen III C methyltransferase | S-Adenosyl-L-methionine + Uroporphyrinogen III <=> S-Adenosyl-L-homocysteine + H+ + Precorrin 1 | cytosol | - | SADG_RS05685 | -
S adenosyl L methionine precorrin 1 C methyltransferase | S-Adenosyl-L-methionine + Precorrin 1 <=> S-Adenosyl-L-homocysteine + dihydrosirohydrochlorin | cytosol | - | SADG_RS05685 | -
sirohydrochlorin dehydrogenase (NAD) | dihydrosirohydrochlorin + NAD+ => H+ + NADH + sirohydrochlorin | cytosol | 1.3.1.76, 2.1.1.107 | 585153.3.675_2.peg or 585153.3.899_1.peg | -
sirohydrochlorin ferrochelatase | Fe2+ + sirohydrochlorin => 3 H+ + Siroheme | cytosol | 2.1.1.107, 1.3.1.76, 4.99.1.4 | - | -

Subsystem: Vitamin B12 metabolism